SRR9220300.asm1 (Gibbons-Lab/2021_microbiome_course_data): Galactose metabolism
Organism: an organism or community that the file does not name
3 reactions and 2 genes.
The model file names no subsystems; reactions are grouped by the subsystem or pathway that their identifiers have in BiGG, VMH, KEGG or MetaCyc, so a group may be only a fragment of its pathway.

- D-Galactose 6-phosphate ⇌ D-Tagatose 6-phosphate in the cytosol. Galactose-6-phosphate isomerase, no gene assigned.
- Alpha-D-Galactose 1-phosphate + H+ + UTP ⇌ Diphosphate + UDPgalactose in the cytosol. Galactose 1 phosphate uridylyltransferase (EC 2.7.7.10, 2.7.7.64), encoded by k141_22_63.
- H2O + Raffinose → D-Galactose + Sucrose in the cytosol. Raffinose galactohydrolase (EC 3.2.1.22), encoded by k141_14_7.

Genes: k141_22_63, k141_14_7